Metabolic pathways - Yersinia pestis A1122 (part 9 of 9)
KEGG pathway ypt01100
Organism: Yersinia pestis A1122 (Prokaryotes > Bacteria > Enterobacteria > Yersinia)
Genes are placed on KEGG's reference pathway by orthology. The organism may not use every step.

Further reactions
* (R)-S-Lactoylglutathione <=> (R)-Lactate. (R)-S-Lactoylglutathione + H2O <=> Glutathione + (R)-Lactate (R01736, EC 3.1.2.6). Catalysed by hydroxyacylglutathione hydrolase: A1122_19190, A1122_20620.
* 2-Keto-D-gluconic acid <=> D-Gluconic acid. D-Gluconic acid + NADP+ <=> 2-Keto-D-gluconic acid + NADPH + H+ (R01739, EC 1.1.1.215). Catalysed by glyoxylate/hydroxypyruvate/2-ketogluconate reductase: A1122_05425.
* O-Acetyl-L-homoserine <=> L-Homoserine. Acetyl-CoA + L-Homoserine <=> CoA + O-Acetyl-L-homoserine (R01776, EC 2.3.1.31). Catalysed by homoserine O-succinyltransferase/O-acetyltransferase: A1122_07220.
* Mannitol <=> D-Mannitol 1-phosphate. D-Mannitol 1-phosphate + H2O <=> Mannitol + Orthophosphate (R02167, EC 3.1.3.22). Catalysed by mannitol-1-/sugar-/sorbitol-6-phosphatase: A1122_13305; mannitol-1-/sugar-/sorbitol-6-/2-deoxyglucose-6-phosphatase: A1122_13910.
* D-Mannitol 1-phosphate <=> D-Fructose 6-phosphate. D-Mannitol 1-phosphate + NAD+ <=> D-Fructose 6-phosphate + NADH + H+ (R00758, EC 1.1.1.17). Catalysed by mannitol-1-phosphate 5-dehydrogenase: A1122_05480.
* Arachidonate <=> Phosphatidylcholine. Phosphatidylcholine + H2O <=> 1-Acyl-sn-glycero-3-phosphocholine + Arachidonate (R01317, EC 3.1.1.4). Catalysed by phospholipase A1/A2: A1122_06670.
* Nicotinamide-beta-riboside <=> Nicotinamide. Nicotinamide-beta-riboside + Orthophosphate <=> Nicotinamide + alpha-D-Ribose 1-phosphate (R02294, EC 2.4.2.1). Catalysed by purine-nucleoside phosphorylase: A1122_19740; purine-nucleoside phosphorylase: deoD.
* Nicotinamide-beta-riboside <=> Nicotinamide D-ribonucleotide. Nicotinamide D-ribonucleotide + H2O <=> Nicotinamide-beta-riboside + Orthophosphate (R02323, EC 3.1.3.5). Catalysed by 5'-nucleotidase: A1122_12975; 5'/3'-nucleotidase: surE; 5'-nucleotidase / UDP-sugar diphosphatase: A1122_10495, A1122_10500.
* Nicotinamide D-ribonucleotide <=> NAD+. NAD+ + H2O <=> AMP + Nicotinamide D-ribonucleotide (R00103, EC 3.6.1.22, 3.6.1.9). Catalysed by NAD+ diphosphatase: nudC; nucleoside triphosphate diphosphatase: mazG.
* Nicotinamide D-ribonucleotide <=> NAD+. ATP + Nicotinamide D-ribonucleotide <=> Diphosphate + NAD+ (R00137, EC 2.7.7.1, 2.7.7.18). Catalysed by nicotinate-nucleotide adenylyltransferase: nadD; HTH-type transcriptional regulator, transcriptional repressor of NAD biosynthesis genes: A1122_02860.
* Nicotinamide D-ribonucleotide <=> Nicotinate D-ribonucleotide. Nicotinamide D-ribonucleotide + H2O <=> Nicotinate D-ribonucleotide + Ammonia (R02322, EC 3.5.1.42). Catalysed by nicotinamide-nucleotide amidase: A1122_09395.
* Nicotinamide-beta-riboside <=> Nicotinamide D-ribonucleotide. ATP + Nicotinamide-beta-riboside <=> ADP + Nicotinamide D-ribonucleotide (R02324, EC 2.7.1.22). Catalysed by HTH-type transcriptional regulator, transcriptional repressor of NAD biosynthesis genes: A1122_02860.
* L-Rhamnose <=> L-Rhamnulose (R02437, EC 5.3.1.14). Catalysed by L-rhamnose isomerase: A1122_03495.
* L-Rhamnulose <=> L-Rhamnulose 1-phosphate. ATP + L-Rhamnulose <=> ADP + L-Rhamnulose 1-phosphate (R03014, EC 2.7.1.5). Catalysed by rhamnulokinase: rhaB.
* L-Rhamnulose 1-phosphate <=> Glycerone phosphate. L-Rhamnulose 1-phosphate <=> Glycerone phosphate + (S)-Lactaldehyde (R02263, EC 4.1.2.19). Catalysed by rhamnulose-1-phosphate aldolase: A1122_03500.
* 2,4-Diketo-3-deoxy-L-fuconate <=> (S)-Lactate. 2,4-Diketo-3-deoxy-L-fuconate + H2O <=> (S)-Lactate + Pyruvate (R10691, EC 3.7.1.26). Catalysed by 2,4-didehydro-3-deoxy-L-rhamnonate hydrolase: A1122_18065.
* Deoxycytidine <=> Deoxyuridine. Deoxycytidine + H2O <=> Deoxyuridine + Ammonia (R02485, EC 3.5.4.5). Catalysed by cytidine deaminase: A1122_18350.
* Deoxyuridine <=> dUMP. ATP + Deoxyuridine <=> ADP + dUMP (R02099, EC 2.7.1.21). Catalysed by thymidine kinase: A1122_15270.
* Deoxyuridine <=> dUMP. dUMP + H2O <=> Deoxyuridine + Orthophosphate (R02102, EC 3.1.3.5, 3.1.3.89, 3.1.3.-). Catalysed by 5'-nucleotidase: A1122_12975; 5'/3'-nucleotidase: surE; 5'-deoxynucleotidase: A1122_13320; pyrimidine 5'-nucleotidase: A1122_14665; 5'-nucleotidase / UDP-sugar diphosphatase: A1122_10495, A1122_10500.
* Deoxyuridine <=> Uracil. Deoxyuridine + Orthophosphate <=> Uracil + 2-Deoxy-D-ribose 1-phosphate (R02484, EC 2.4.2.3, 2.4.2.4, 2.4.2.1). Catalysed by uridine phosphorylase: A1122_06915; thymidine phosphorylase: A1122_02890, deoA; purine-nucleoside phosphorylase: A1122_19740; purine-nucleoside phosphorylase: deoD.
* (R)-S-Lactoylglutathione <=> Methylglyoxal. (R)-S-Lactoylglutathione <=> Glutathione + Methylglyoxal (R02530, EC 4.4.1.5). Catalysed by lactoylglutathione lyase: A1122_14235.
* Mannitol <=> D-Mannitol 1-phosphate. Protein N(pi)-phospho-L-histidine + Mannitol <=> Protein histidine + D-Mannitol 1-phosphate (R02704, EC 2.7.1.197). Catalysed by mannitol PTS system EIICBA or EIICB component: A1122_05475.
* beta-D-Fructose 6-phosphate <=> alpha-D-Glucose 6-phosphate. alpha-D-Glucose 6-phosphate <=> beta-D-Fructose 6-phosphate (R02740, EC 5.3.1.9). Catalysed by glucose-6-phosphate isomerase: pgi.
* 2-Deoxy-D-ribose 1-phosphate <=> 2-Deoxy-D-ribose 5-phosphate (R02749, EC 5.4.2.7). Catalysed by phosphopentomutase: A1122_02885.
* 2-Deoxy-D-ribose 5-phosphate <=> D-Glyceraldehyde 3-phosphate. 2-Deoxy-D-ribose 5-phosphate <=> D-Glyceraldehyde 3-phosphate + Acetaldehyde (R01066, EC 4.1.2.4). Catalysed by deoxyribose-phosphate aldolase: A1122_02910, A1122_07520, A1122_20510.
* 2-Deoxy-D-ribose 5-phosphate <=> Deoxyribose. 2-Deoxy-D-ribose 5-phosphate + ADP <=> Deoxyribose + ATP (R02750, EC 2.7.1.15). Catalysed by ribokinase: A1122_05120, A1122_07515.
* 3-Oxoacyl-[acyl-carrier protein] <=> (3R)-3-Hydroxyacyl-[acyl-carrier protein]. (3R)-3-Hydroxyacyl-[acyl-carrier protein] + NADP+ <=> 3-Oxoacyl-[acyl-carrier protein] + NADPH + H+ (R02767, EC 1.1.1.100). Catalysed by 3-oxoacyl-[acyl-carrier protein] reductase: fabG, A1122_18640.
* (3R)-3-Hydroxyacyl-[acyl-carrier protein] <=> trans-2,3-Dehydroacyl-[acyl-carrier protein]. (3R)-3-Hydroxyacyl-[acyl-carrier protein] <=> trans-2,3-Dehydroacyl-[acyl-carrier protein] + H2O (R10208, EC 4.2.1.59). Catalysed by 3-hydroxyacyl-[acyl-carrier protein] dehydratase / trans-2-decenoyl-[acyl-carrier protein] isomerase: A1122_18780; 3-hydroxyacyl-[acyl-carrier-protein] dehydratase: A1122_18650, fabZ.
* UDP-N-acetylmuramoyl-L-alanine <=> UDP-N-acetylmuramoyl-L-alanyl-D-glutamate. ATP + UDP-N-acetylmuramoyl-L-alanine + D-Glutamate <=> ADP + Orthophosphate + UDP-N-acetylmuramoyl-L-alanyl-D-glutamate (R02783, EC 6.3.2.9). Catalysed by UDP-N-acetylmuramoylalanine--D-glutamate ligase: murD (A1122_02315).
* UDP-N-acetylmuramoyl-L-alanyl-gamma-D-glutamyl-L-lysine <=> UDPMurNAc(oyl-L-Ala-D-gamma-Glu-L-Lys-D-Ala-D-Ala). ATP + UDP-N-acetylmuramoyl-L-alanyl-gamma-D-glutamyl-L-lysine + D-Alanyl-D-alanine <=> ADP + Orthophosphate + UDPMurNAc(oyl-L-Ala-D-gamma-Glu-L-Lys-D-Ala-D-Ala) (R04573, EC 6.3.2.10). Catalysed by UDP-N-acetylmuramoyl-tripeptide--D-alanyl-D-alanine ligase: murF.
* UDPMurNAc(oyl-L-Ala-D-gamma-Glu-L-Lys-D-Ala-D-Ala) <=> MurAc(oyl-L-Ala-D-gamma-Glu-L-Lys-D-Ala-D-Ala)-diphospho-undecaprenol. UDPMurNAc(oyl-L-Ala-D-gamma-Glu-L-Lys-D-Ala-D-Ala) + di-trans,poly-cis-Undecaprenyl phosphate <=> UMP + MurAc(oyl-L-Ala-D-gamma-Glu-L-Lys-D-Ala-D-Ala)-diphospho-undecaprenol (R05629, EC 2.7.8.13). Catalysed by phospho-N-acetylmuramoyl-pentapeptide-transferase: mraY.
* MurAc(oyl-L-Ala-D-gamma-Glu-L-Lys-D-Ala-D-Ala)-diphospho-undecaprenol <=> Undecaprenyl-diphospho-N-acetylmuramoyl-(N-acetylglucosamine)-L-alanyl-gamma-D-glutamyl-L-lysyl-D-alanyl-D-alanine. MurAc(oyl-L-Ala-D-gamma-Glu-L-Lys-D-Ala-D-Ala)-diphospho-undecaprenol + UDP-N-acetyl-alpha-D-glucosamine <=> Undecaprenyl-diphospho-N-acetylmuramoyl-(N-acetylglucosamine)-L-alanyl-gamma-D-glutamyl-L-lysyl-D-alanyl-D-alanine + UDP (R05662, EC 2.4.1.227). Catalysed by UDP-N-acetylglucosamine--N-acetylmuramyl-(pentapeptide) pyrophosphoryl-undecaprenol N-acetylglucosamine transferase: murG.
* XTP <=> Xanthosine 5'-phosphate. XTP + H2O <=> Xanthosine 5'-phosphate + Diphosphate (R02720, EC 3.6.1.66). Catalysed by XTP/dITP diphosphohydrolase: A1122_00280.
* Pantetheine <=> Pantetheine 4'-phosphate. ATP + Pantetheine <=> ADP + Pantetheine 4'-phosphate (R02971, EC 2.7.1.33). Catalysed by type I pantothenate kinase: A1122_07060.
* UDP-N-acetylmuramoyl-L-alanine <=> UDP-N-acetylmuramate. ATP + UDP-N-acetylmuramate + L-Alanine <=> ADP + Orthophosphate + UDP-N-acetylmuramoyl-L-alanine (R03193, EC 6.3.2.8). Catalysed by UDP-N-acetylmuramate--alanine ligase: murC (A1122_02300).
* 3-Hydroxyphenylacetate <=> 3,4-Dihydroxyphenylacetate. 3-Hydroxyphenylacetate + Oxygen + NADH + H+ <=> 3,4-Dihydroxyphenylacetate + NAD+ + H2O (R03299, EC 1.14.14.9). Catalysed by 4-hydroxyphenylacetate 3-monooxygenase: A1122_17020; flavin reductase (NADH): A1122_17015.
* 2-Carboxy-2,5-dihydro-5-oxofuran-2-acetate <=> 2-Oxo-2,3-dihydrofuran-5-acetate. 2-Carboxy-2,5-dihydro-5-oxofuran-2-acetate <=> 2-Oxo-2,3-dihydrofuran-5-acetate + CO2 (R03470, EC 4.1.1.44). Catalysed by 4-carboxymuconolactone decarboxylase: A1122_07665, A1122_16185.
* 2',3'-Cyclic AMP <=> 3'-AMP. 2',3'-Cyclic AMP + H2O <=> 3'-AMP (R03537, EC 3.1.4.16). Catalysed by 2',3'-cyclic-nucleotide 2'-phosphodiesterase / 3'-nucleotidase: cpdB (A1122_08245).
* 3'-AMP <=> Adenosine. 3'-AMP + H2O <=> Adenosine + Orthophosphate (R01562, EC 3.1.3.6). Catalysed by 2',3'-cyclic-nucleotide 2'-phosphodiesterase / 3'-nucleotidase: cpdB; 5'/3'-nucleotidase: surE.
* 2',3'-Cyclic UMP <=> 3'-UMP. 2',3'-Cyclic UMP + H2O <=> 3'-UMP (R03538, EC 3.1.4.16). Catalysed by 2',3'-cyclic-nucleotide 2'-phosphodiesterase / 3'-nucleotidase: cpdB.
* 3'-UMP <=> Uridine. 3'-UMP + H2O <=> Uridine + Orthophosphate (R01877, EC 3.1.3.6). Catalysed by 2',3'-cyclic-nucleotide 2'-phosphodiesterase / 3'-nucleotidase: cpdB; 5'/3'-nucleotidase: surE.
* Carbamate <=> Carbamoyl phosphate. ATP + Carbamate <=> ADP + Carbamoyl phosphate (R01395, EC 6.3.5.5). Catalysed by carbamoyl-phosphate synthase large subunit: carB; carbamoyl-phosphate synthase small subunit: A1122_02680.
* D-Allose 6-phosphate <=> D-Allulose 6-phosphate (R09030, EC 5.3.1.6). Catalysed by ribose 5-phosphate isomerase B: A1122_09165.
* L-Selenocysteine <=> L-Alanine + Hydrogen selenide. L-Selenocysteine + Reduced acceptor <=> Hydrogen selenide + L-Alanine + Acceptor (R03599, EC 4.4.1.16). Catalysed by cysteine desulfurase / selenocysteine lyase: A1122_14140.
* Hydrogen selenide <=> Selenophosphoric acid. ATP + Hydrogen selenide + H2O <=> AMP + Selenophosphoric acid + Orthophosphate (R03595, EC 2.7.9.3). Catalysed by selenide, water dikinase: A1122_15335.
* Selenophosphoric acid <=> L-Selenocysteinyl-tRNA(Sec). L-Seryl-tRNA(Sec) + Selenophosphoric acid <=> L-Selenocysteinyl-tRNA(Sec) + Orthophosphate (R08219, EC 2.9.1.1). Catalysed by L-seryl-tRNA(Ser) seleniumtransferase: A1122_05550.
* Linoleate <=> Phosphatidylcholine. Phosphatidylcholine + H2O <=> 1-Acyl-sn-glycero-3-phosphocholine + Linoleate (R07064, EC 3.1.1.4). Catalysed by phospholipase A1/A2: A1122_06670.
* Glutaminyl-tRNA <=> L-Glutamine. ATP + L-Glutamine + tRNA(Gln) <=> AMP + Diphosphate + Glutaminyl-tRNA (R03652, EC 6.1.1.18). Catalysed by glutaminyl-tRNA synthetase: A1122_12945.
* 2-Dehydro-3-deoxy-L-fuconate <=> L-Fuconate. L-Fuconate <=> 2-Dehydro-3-deoxy-L-fuconate + H2O (R03688, EC 4.2.1.68). Catalysed by L-fuconate dehydratase: A1122_18060.
* Phylloquinone <=> Phylloquinol. Phylloquinone + NADH + H+ <=> Phylloquinol + NAD+ (R03816, EC 1.6.5.2). Catalysed by NAD(P)H dehydrogenase (quinone): A1122_16575; NAD(P)H dehydrogenase (quinone): A1122_17655.
* 2',3'-Cyclic CMP <=> 3'-CMP. 2',3'-Cyclic CMP + H2O <=> 3'-CMP (R03929, EC 3.1.4.16). Catalysed by 2',3'-cyclic-nucleotide 2'-phosphodiesterase / 3'-nucleotidase: cpdB.
* 3'-CMP <=> Cytidine. 3'-CMP + H2O <=> Cytidine + Orthophosphate (R02370, EC 3.1.3.6). Catalysed by 2',3'-cyclic-nucleotide 2'-phosphodiesterase / 3'-nucleotidase: cpdB; 5'/3'-nucleotidase: surE.
* 3-Hydroxyisovaleryl-CoA <=> 3-Methylcrotonyl-CoA. 3-Hydroxyisovaleryl-CoA <=> 3-Methylcrotonyl-CoA + H2O (R04137, EC 4.2.1.17). Catalysed by 3-hydroxyacyl-CoA dehydrogenase / enoyl-CoA hydratase / 3-hydroxybutyryl-CoA epimerase: fadJ; 3-hydroxyacyl-CoA dehydrogenase / enoyl-CoA hydratase / 3-hydroxybutyryl-CoA epimerase / enoyl-CoA isomerase: fadB.
* Globoside <=> alpha-D-Galactosyl-(1->4)-beta-D-galactosyl-(1->4)-beta-D-glucosyl-(1<->1)-ceramide. alpha-D-Galactosyl-(1->4)-beta-D-galactosyl-(1->4)-beta-D-glucosyl-(1<->1)-ceramide + N-Acetyl-D-galactosamine <=> Globoside + H2O (R04184, EC 3.2.1.52). Catalysed by hexosaminidase: A1122_12930.
* alpha-D-Galactosyl-(1->4)-beta-D-galactosyl-(1->4)-beta-D-glucosyl-(1<->1)-ceramide <=> Lactosylceramide. alpha-D-Galactosyl-(1->4)-beta-D-galactosyl-(1->4)-beta-D-glucosyl-(1<->1)-ceramide + H2O <=> D-Galactose + Lactosylceramide (R03618, EC 3.2.1.22). Catalysed by alpha-galactosidase: A1122_17980.
* (2S,3S)-3-Hydroxy-2-methylbutanoyl-CoA <=> 2-Methylacetoacetyl-CoA. (2S,3S)-3-Hydroxy-2-methylbutanoyl-CoA + NAD+ <=> 2-Methylacetoacetyl-CoA + NADH + H+ (R04203, EC 1.1.1.35). Catalysed by 3-hydroxyacyl-CoA dehydrogenase / enoyl-CoA hydratase / 3-hydroxybutyryl-CoA epimerase: fadJ; 3-hydroxyacyl-CoA dehydrogenase / enoyl-CoA hydratase / 3-hydroxybutyryl-CoA epimerase / enoyl-CoA isomerase: fadB.
* (2S,3S)-3-Hydroxy-2-methylbutanoyl-CoA <=> 2-Methylbut-2-enoyl-CoA. (2S,3S)-3-Hydroxy-2-methylbutanoyl-CoA <=> 2-Methylbut-2-enoyl-CoA + H2O (R04204, EC 4.2.1.17). Catalysed by 3-hydroxyacyl-CoA dehydrogenase / enoyl-CoA hydratase / 3-hydroxybutyryl-CoA epimerase: fadJ; 3-hydroxyacyl-CoA dehydrogenase / enoyl-CoA hydratase / 3-hydroxybutyryl-CoA epimerase / enoyl-CoA isomerase: fadB.
* 4-Carboxy-4-hydroxy-2-oxoadipate <=> (1E)-4-Oxobut-1-ene-1,2,4-tricarboxylate. 4-Carboxy-4-hydroxy-2-oxoadipate <=> (1E)-4-Oxobut-1-ene-1,2,4-tricarboxylate + H2O (R04478, EC 4.2.1.83). Catalysed by 4-oxalomesaconate hydratase: A1122_04720.
* N-Acetyl-D-galactosaminyl-(N-acetylneuraminyl)-D-galactosyl-D-glucosylceramide <=> GM3. N-Acetyl-D-galactosaminyl-(N-acetylneuraminyl)-D-galactosyl-D-glucosylceramide + H2O <=> GM3 + N-Acetyl-D-galactosamine (R04586, EC 3.2.1.52). Catalysed by hexosaminidase: A1122_12930.
* 5-Hydroxykynurenamine <=> 5-Hydroxykynurenine. 5-Hydroxykynurenamine + CO2 <=> 5-Hydroxykynurenine (R04909, EC 4.1.1.28). Catalysed by aromatic-L-amino-acid/L-tryptophan decarboxylase: A1122_19855.
* L-Selenocystathionine <=> Selenohomocysteine. L-Selenocystathionine + H2O <=> Selenohomocysteine + Ammonia + Pyruvate (R04941, EC 4.4.1.13). Catalysed by cysteine-S-conjugate beta-lyase: A1122_01660, A1122_03740; cysteine-S-conjugate beta-lyase: A1122_10940.
* Selenohomocysteine <=> L-Selenomethionine. Selenohomocysteine + 5-Methyltetrahydropteroyltri-L-glutamate <=> L-Selenomethionine + Tetrahydropteroyltri-L-glutamate (R09365, EC 2.1.1.13, 2.1.1.14). Catalysed by 5-methyltetrahydrofolate--homocysteine methyltransferase: metH; 5-methyltetrahydropteroyltriglutamate--homocysteine methyltransferase: A1122_06905.
* L-Selenomethionine <=> Selenomethionyl-tRNA(Met). ATP + L-Selenomethionine + tRNA(Met) <=> AMP + Diphosphate + Selenomethionyl-tRNA(Met) (R04773, EC 6.1.1.10). Catalysed by methionyl-tRNA synthetase: metG (A1122_18295).
* GA2 <=> Lactosylceramide. GA2 + H2O <=> Lactosylceramide + N-Acetyl-D-galactosamine (R03492, EC 3.2.1.52). Catalysed by hexosaminidase: A1122_12930.
* 2',3'-Cyclic GMP <=> Guanosine 3'-phosphate. 2',3'-Cyclic GMP + H2O <=> Guanosine 3'-phosphate (R05135, EC 3.1.4.16). Catalysed by 2',3'-cyclic-nucleotide 2'-phosphodiesterase / 3'-nucleotidase: cpdB.
* Guanosine 3'-phosphate <=> Guanosine. Guanosine 3'-phosphate + H2O <=> Guanosine + Orthophosphate (R02148, EC 3.1.3.6). Catalysed by 2',3'-cyclic-nucleotide 2'-phosphodiesterase / 3'-nucleotidase: cpdB; 5'/3'-nucleotidase: surE.
* trans-3-Chloroallyl aldehyde <=> trans-3-Chloro-2-propene-1-ol. trans-3-Chloro-2-propene-1-ol + NAD+ <=> trans-3-Chloroallyl aldehyde + NADH + H+ (R05233, EC 1.1.1.1). Catalysed by S-(hydroxymethyl)glutathione dehydrogenase / alcohol dehydrogenase: alcohol dehydrogenase class III; acetaldehyde dehydrogenase / alcohol dehydrogenase: A1122_15255.
* cis-3-Chloroallyl aldehyde <=> cis-3-Chloro-2-propene-1-ol. cis-3-Chloro-2-propene-1-ol + NAD+ <=> cis-3-Chloroallyl aldehyde + NADH + H+ (R05234, EC 1.1.1.1). Catalysed by S-(hydroxymethyl)glutathione dehydrogenase / alcohol dehydrogenase: alcohol dehydrogenase class III; acetaldehyde dehydrogenase / alcohol dehydrogenase: A1122_15255.
* cis-2-Chloro-4-carboxymethylenebut-2-en-1,4-olide <=> 2-Chloromaleylacetate. cis-2-Chloro-4-carboxymethylenebut-2-en-1,4-olide + H2O <=> 2-Chloromaleylacetate (R05511, EC 3.1.1.45). Catalysed by carboxymethylenebutenolidase: A1122_06910.
* D-Arabitol <=> D-Xylulose. D-Arabitol + NAD+ <=> D-Xylulose + NADH + H+ (R05604, EC 1.1.1.11). Catalysed by D-arabinitol 4-dehydrogenase: A1122_14520.
* Reduced riboflavin <=> Riboflavin. Reduced riboflavin + NADP+ <=> Riboflavin + NADPH + H+ (R05707, EC 1.5.1.41). Catalysed by NAD(P)H-flavin reductase: fre.
* L-Allothreonine <=> Glycine. L-Allothreonine <=> Glycine + Acetaldehyde (R06171, EC 4.1.2.48). Catalysed by threonine aldolase: A1122_18905.
* (R,R)-Tartaric acid <=> 2-Hydroxy-3-oxosuccinate. (R,R)-Tartaric acid + NAD+ <=> 2-Hydroxy-3-oxosuccinate + NADH + H+ (R06180, EC 1.1.1.93). Catalysed by tartrate dehydrogenase/decarboxylase / D-malate dehydrogenase: A1122_13655.
* 1-(1-Alkenyl)-sn-glycero-3-phosphoethanolamine <=> O-1-Alk-1-enyl-2-acyl-sn-glycero-3-phosphoethanolamine. O-1-Alk-1-enyl-2-acyl-sn-glycero-3-phosphoethanolamine + H2O <=> 1-(1-Alkenyl)-sn-glycero-3-phosphoethanolamine + Carboxylate (R07379, EC 3.1.1.4). Catalysed by phospholipase A1/A2: A1122_06670.
* (R)-Lipoate <=> Lipoyl-AMP. ATP + (R)-Lipoate <=> Diphosphate + Lipoyl-AMP (R07770, EC 6.3.1.20). Catalysed by lipoate---protein ligase: lplA.
* 4-Fluoromuconolactone <=> 2-Maleylacetate. 4-Fluoromuconolactone + H2O <=> 2-Maleylacetate + Hydrofluoric acid (R08121, EC 3.1.1.45). Catalysed by carboxymethylenebutenolidase: A1122_06910.
* N-Acetyl-D-galactosamine <=> N-Acetyl-D-galactosamine 6-phosphate. N-Acetyl-D-galactosamine + Protein N(pi)-phospho-L-histidine <=> N-Acetyl-D-galactosamine 6-phosphate + Protein histidine (R08366, EC 2.7.1.-). Catalysed by N-acetylgalactosamine PTS system EIIA component: A1122_00855; N-acetylgalactosamine PTS system EIIB component: A1122_00870; N-acetylgalactosamine PTS system EIIC component: A1122_00865; N-acetylgalactosamine PTS system EIID component: A1122_00860.
* N-Acetyl-D-galactosamine 6-phosphate <=> D-Galactosamine 6-phosphate. N-Acetyl-D-galactosamine 6-phosphate + H2O <=> D-Galactosamine 6-phosphate + Acetate (R05168, EC 3.5.1.-). Catalysed by N-acetylgalactosamine-6-phosphate deacetylase: A1122_00850.
* D-Galactosamine <=> D-Galactosamine 6-phosphate. D-Galactosamine + Protein N(pi)-phospho-L-histidine <=> D-Galactosamine 6-phosphate + Protein histidine (R08367, EC 2.7.1.-). Catalysed by N-acetylgalactosamine PTS system EIIA component: A1122_00855.
* FADH2 <=> FAD. FADH2 + NAD+ <=> FAD + NADH + H+ (R09748, EC 1.5.1.36). Catalysed by flavin reductase (NADH): A1122_17015.
* Reduced riboflavin <=> Riboflavin. Reduced riboflavin + NAD+ <=> Riboflavin + NADH + H+ (R09750, EC 1.5.1.36, 1.5.1.41). Catalysed by flavin reductase (NADH): A1122_17015; NAD(P)H-flavin reductase: fre.
* 1D-chiro-Inositol <=> 1-Keto-D-chiro-inositol. 1D-chiro-Inositol + NAD+ <=> 1-Keto-D-chiro-inositol + NADH + H+ (R09951, EC 1.1.1.369). Catalysed by myo-inositol 2-dehydrogenase / D-chiro-inositol 1-dehydrogenase: A1122_13215, A1122_13220.
* Linamarin <=> Acetone cyanohydrin. Linamarin + H2O <=> Acetone cyanohydrin + beta-D-Glucose (R10040, EC 3.2.1.21). Catalysed by beta-glucosidase: A1122_01995, A1122_12025.
* Biotin sulfoxide <=> Biotin. Biotin sulfoxide + NADPH + H+ <=> Biotin + NADP+ + H2O (R10127, EC 1.-.-.-). Catalysed by biotin/methionine sulfoxide reductase: A1122_01070.
* 2-Dehydro-3-deoxy-L-fuconate <=> 2,4-Diketo-3-deoxy-L-fuconate. 2-Dehydro-3-deoxy-L-fuconate + NAD+ <=> 2,4-Diketo-3-deoxy-L-fuconate + NADH + H+ (R10690, EC 1.1.1.434). Catalysed by 2-dehydro-3-deoxy-L-fuconate 4-dehydrogenase: A1122_18070.
* (S)-2-Aminobutanoate <=> 2-Oxobutanoate. (S)-2-Aminobutanoate + 2-Oxoglutarate <=> 2-Oxobutanoate + L-Glutamate (R10991, EC 2.6.1.42). Catalysed by branched-chain amino acid aminotransferase: A1122_06320.
* (S)-2-Aminobutanoate <=> gamma-L-Glutamyl-L-2-aminobutyrate. ATP + L-Glutamate + (S)-2-Aminobutanoate <=> ADP + Orthophosphate + gamma-L-Glutamyl-L-2-aminobutyrate (R10993, EC 6.3.2.2). Catalysed by glutamate---cysteine ligase: A1122_09430.
* gamma-L-Glutamyl-L-2-aminobutyrate <=> Ophthalmate. ATP + gamma-L-Glutamyl-L-2-aminobutyrate + Glycine <=> ADP + Orthophosphate + Ophthalmate (R10994, EC 6.3.2.3). Catalysed by glutathione synthase: A1122_00330.
* (R)-Lipoate <=> Enzyme N6-(lipoyl)lysine. ATP + (R)-Lipoate + [Lipoyl-carrier protein]-L-lysine <=> Protein N6-(lipoyl)lysine + AMP + Diphosphate (R11143, EC 6.3.1.20). Catalysed by lipoate---protein ligase: lplA.
* Acyl-[acyl-carrier protein] <=> Acyl phosphate. Acyl-[acyl-carrier protein] + Orthophosphate <=> Acyl phosphate + Acyl-carrier protein (R12240, EC 2.3.1.274). Catalysed by phosphate acyltransferase: A1122_17905.
* (R)-Lipoate <=> Lipoylprotein. ATP + (R)-Lipoate + Glycine cleavage system H <=> Lipoylprotein + AMP + Diphosphate (R12433, EC 6.3.1.20). Catalysed by lipoate---protein ligase: lplA.
* Dihydrolipoate <=> Dihydrolipoyl-AMP. ATP + Dihydrolipoate <=> Dihydrolipoyl-AMP + Diphosphate (R12434). Catalysed by lipoate---protein ligase: lplA.
* Daidzin <=> Daidzein. Daidzin + H2O <=> Daidzein + beta-D-Glucose (R13051, EC 3.2.1.21). Catalysed by beta-glucosidase: A1122_01995, A1122_12025.
* Acyl-[acyl-carrier protein] + Malonyl-[acyl-carrier protein] <=> 3-Oxoacyl-[acyl-carrier protein] + CO2 + Acyl-carrier protein (R02768, EC 2.3.1.179, 2.3.1.41). Catalysed by 3-oxoacyl-[acyl-carrier-protein] synthase I: A1122_12260, A1122_18645; 3-oxoacyl-[acyl-carrier-protein] synthase II: A1122_17880, A1122_19280.

Other genes on the map
* A1122_19450: cyd operon protein YbgT [K00424; EC 7.1.1.7]
* A1122_05175: F0F1 ATP synthase subunit A [K02108]
* A1122_05185: F0F1 ATP synthase subunit B [K02109]
* A1122_05180: F0F1 ATP synthase subunit C [K02110]
* A1122_05195: F0F1 ATP synthase subunit alpha [K02111; EC 7.1.2.2, 7.2.2.1]
* A1122_05205: F0F1 ATP synthase subunit beta [K02112; EC 7.1.2.2, 7.2.2.1]
* A1122_05190: F0F1 ATP synthase subunit delta [K02113]
* atpC (A1122_05210): F0F1 ATP synthase subunit epsilon [K02114]
* A1122_05200: F0F1 ATP synthase subunit gamma [K02115]
* A1122_10130: cytochrome o ubiquinol oxidase subunit III [K02299]
* A1122_10125: cytochrome o ubiquinol oxidase subunit IV [K02300]
* nagB (A1122_12960): glucosamine-6-phosphate deaminase [K02564; EC 3.5.99.6]
* A1122_04865: ADP-heptose:LPS heptosyl transferase I [K02841; EC 2.4.99.23]
* A1122_04860: ADP-heptose:LPS heptosyltransferase II [K02843; EC 2.4.99.24]
* A1122_03020: lipopolysaccharide core biosynthesis protein [K02849; EC 2.4.99.25]
* A1122_02335: peptidoglycan synthase FtsI [K03587; EC 3.4.16.4]
* mtgA (A1122_08135): monofunctional biosynthetic peptidoglycan transglycosylase [K03814; EC 2.4.99.28]
* A1122_17795: NADH dehydrogenase [K03885; EC 1.6.5.9]
* mrcB (A1122_08955): bifunctional glycosyl transferase/transpeptidase [K05365; EC 2.4.99.28, 3.4.16.4]
* mrcA (A1122_04420): penicillin-binding protein 1a [K05366; EC 2.4.99.28, 3.4.16.4]
* A1122_12110: penicillin-binding protein 1C [K05367; EC 2.4.99.28]
* A1122_13080: penicillin-binding protein 2 [K05515; EC 3.4.16.4]
* A1122_13095: D-alanyl-D-alanine carboxypeptidase fraction A [K07258; EC 3.4.16.4]
* A1122_20490: D-alanyl-D-alanine carboxypeptidase [K07258; EC 3.4.16.4]
* A1122_08370: D-alanyl-D-alanine carboxypeptidase/endopeptidase [K07259; EC 3.4.16.4, 3.4.21.-]
* A1122_13255: hypothetical protein [K12551; EC 2.4.99.28]
* A1122_08515: sterol-binding domain-containing protein [K24843]

Modules complete in this genome
* Valine/isoleucine biosynthesis, pyruvate => valine / 2-oxobutanoate => isoleucine (M00019)
* Serine biosynthesis, glycerate-3P => serine (M00020)
* Cysteine biosynthesis, serine => cysteine (M00021)
* Shikimate pathway, phosphoenolpyruvate + erythrose-4P => chorismate (M00022)
* Tryptophan biosynthesis, chorismate => tryptophan (M00023)
* Phenylalanine biosynthesis, chorismate => phenylpyruvate => phenylalanine (M00024)
* Tyrosine biosynthesis, chorismate => HPP => tyrosine (M00025)
* Riboflavin biosynthesis, plants and bacteria, GTP => riboflavin/FMN/FAD (M00125)
* Tetrahydrofolate biosynthesis, GTP => THF (M00126)
* Fumarate reductase, prokaryotes (M00150)
* Histidine biosynthesis, PRPP => histidine (M00026)
* Ornithine biosynthesis, glutamate => ornithine (M00028)
* Thiamine biosynthesis, prokaryotes, AIR (+ DXP/tyrosine) => TMP/TPP (M00127)
* De novo purine biosynthesis, PRPP + glutamine => IMP (M00048)
* Adenine ribonucleotide biosynthesis, IMP => ADP,ATP (M00049)
* Guanine ribonucleotide biosynthesis, IMP => GDP,GTP (M00050)
* De novo pyrimidine biosynthesis, glutamine (+ PRPP) => UMP (M00051)
* Pyrimidine ribonucleotide biosynthesis, UMP => UDP/UTP,CDP/CTP (M00052)
* Deoxyribonucleotide biosynthesis, ADP/GDP/CDP/UDP => dATP/dGTP/dCTP/dUTP (M00053)
* beta-Oxidation, acyl-CoA synthesis (M00086)
* Glucuronate degradation, glucuronate => pyruvate + glyceraldehyde-3P (M00061)
* CMP-KDO biosynthesis, ribulose-5P => CMP-KDO (M00063)
* ADP-LDmanHep biosynthesis, sedoheptulose-7P => ADP-LDmanHep (M00064)
* Cytochrome bd ubiquinol oxidase (M00153)
* Histidine degradation, histidine => N-formiminoglutamate => glutamate (M00045)
* NADH:quinone oxidoreductase, prokaryotes (M00144)
* Succinate dehydrogenase, prokaryotes (M00149)
* Citrate cycle, first carbon oxidation, oxaloacetate => 2-oxoglutarate (M00010)
* Citrate cycle, second carbon oxidation, 2-oxoglutarate => oxaloacetate (M00011)
* Glyoxylate cycle (M00012)
* Glycolysis, core module involving three-carbon compounds (M00002)
* Gluconeogenesis, oxaloacetate => fructose-6P (M00003)
* Pentose phosphate pathway (Pentose phosphate cycle) (M00004)
* PRPP biosynthesis, ribose-5P => PRPP (M00005)
* Pentose phosphate pathway, oxidative phase, glucose-6P => ribulose-5P (M00006)
* Glycolysis (Embden-Meyerhof pathway), glucose => pyruvate (M00001)
* NAD biosynthesis, aspartate => quinolinate => NAD (M00115)
* Menaquinone biosynthesis, chorismate (+ polyprenyl-PP) => menaquinol (M00116)
* Ubiquinone biosynthesis, prokaryotes, chorismate (+ polyprenyl-PP) => ubiquinol (M00117)
* Glutathione biosynthesis, glutamate => glutathione (M00118)
* Pantothenate biosynthesis, valine/L-aspartate => pantothenate (M00119)
* Pentose phosphate pathway, non-oxidative phase, fructose-6P => ribose-5P (M00007)
* Entner-Doudoroff pathway, glucose-6P => glyceraldehyde-3P + pyruvate (M00008)
* Citrate cycle (TCA cycle, Krebs cycle) (M00009)
* Proline biosynthesis, glutamate => proline (M00015)
* Lysine biosynthesis, succinyl-DAP pathway, aspartate => lysine (M00016)
* Threonine biosynthesis, aspartate => homoserine => threonine (M00018)
* Coenzyme A biosynthesis, pantothenate => CoA (M00120)
* Heme biosynthesis, plants and bacteria, glutamate => heme (M00121)
* Biotin biosynthesis, pimeloyl-ACP/CoA => biotin (M00123)
* Pyridoxal phosphate biosynthesis, erythrose-4P => pyridoxal-P (M00124)
* Assimilatory sulfate reduction, sulfate => H2S (M00176)
* Homoprotocatechuate degradation, homoprotocatechuate => 2-oxohept-3-enedioate (M00533)
* UDP-Glc biosynthesis, Glc => UDP-Glc (M00549)
* Betaine biosynthesis, choline => betaine (M00555)
* Glycine cleavage system (M00621)
* Galactose degradation, Leloir pathway, galactose => alpha-D-glucose-1P (M00632)
* Und-P-alpha-L-Ara4N biosynthesis, UDP-Glc => UDP-L-Ara4FN => Und-P-alpha-L-Ara4N (M00761)
* Cytochrome o ubiquinol oxidase (M00417)
* UDP-Gal biosynthesis, Gal => UDP-Gal (M00554)
* Dissimilatory nitrate reduction, nitrate => ammonia (M00530)
* Isoleucine biosynthesis, threonine => 2-oxobutanoate => isoleucine (M00570)
* Galacturonate degradation, bacteria, galacturonate => pyruvate + glyceraldehyde-3P (M00631)
* F-type ATPase, prokaryotes and chloroplasts (M00157)
* Phosphate acetyltransferase-acetate kinase pathway, acetyl-CoA => acetate (M00579)
* Leucine biosynthesis, 2-oxoisovalerate => 2-oxoisocaproate (M00432)
* Fatty acid biosynthesis, initiation (M00082)
* Fatty acid biosynthesis, elongation (M00083)
* CAM (Crassulacean acid metabolism), dark (M00168)
* Pyruvate oxidation, pyruvate => acetyl-CoA (M00307)
* beta-Oxidation (M00087)
* Phosphatidylethanolamine (PE) biosynthesis, PA => PS => PE (M00093)
* Arginine biosynthesis, ornithine => arginine (M00844)
* Siroheme biosynthesis, glutamyl-tRNA => siroheme (M00846)
* Glycogen degradation, glycogen => glucose-6P (M00855)
* Glycogen biosynthesis, glucose-1P => glycogen/starch (M00854)
* Lipoic acid biosynthesis, plants and bacteria, octanoyl-ACP => dihydrolipoyl-E2/H (M00881)
* Molybdenum cofactor biosynthesis, GTP => molybdenum cofactor (M00880)
* Pyrimidine deoxyribonucleotide biosynthesis, UDP => dTTP (M00938)
* Proline degradation, proline => glutamate (M00970)
* UDP-GlcNAc biosynthesis, prokaryotes, Fru-6P => UDP-GlcNAc (M00909)
* Aerobactin biosynthesis, lysine => aerobactin (M00918)
* Ubiquinone biosynthesis, O2-independent, prokaryotes, chorismate (+ polyprenyl-PP) => ubiquinol (M00989)
* UDP-MurNAc biosynthesis, Fru-6P => UDP-MurNAc (M00995)
* PreQ1 biosynthesis, GTP => 7-Aminomethyl-7-deazaguanine (M00988)
* UDP-ManNAcA biosynthesis, UDP-GlcNAc => UDP-ManNAcA (M01014)
* dTDP-D-Fuc4NAc biosynthesis, Glc-1P => dTDP-D-Fuc4NAc (M01025)
* GDP-Man biosynthesis, Fru-6P => GDP-Man (M01000)

Related pathways
* Glycolysis / Gluconeogenesis; Citrate cycle (TCA cycle); Pentose phosphate pathway; Pentose and glucuronate interconversions; Fructose and mannose metabolism; Galactose metabolism; Ascorbate and aldarate metabolism; Fatty acid biosynthesis; Fatty acid degradation; Mycolic acid biosynthesis; Ubiquinone and other terpenoid-quinone biosynthesis; Oxidative phosphorylation; Arginine biosynthesis; Purine metabolism; Pyrimidine metabolism; Alanine, aspartate and glutamate metabolism; Glycine, serine and threonine metabolism; Monobactam biosynthesis; Cysteine and methionine metabolism; Valine, leucine and isoleucine degradation; Valine, leucine and isoleucine biosynthesis; Lysine biosynthesis; Lysine degradation; Arginine and proline metabolism; Carbapenem biosynthesis; Histidine metabolism; Tyrosine metabolism; Phenylalanine metabolism; Chlorocyclohexane and chlorobenzene degradation; Benzoate degradation; Fluorobenzoate degradation; Tryptophan metabolism; Phenylalanine, tyrosine and tryptophan biosynthesis; Novobiocin biosynthesis; beta-Alanine metabolism; Taurine and hypotaurine metabolism; Phosphonate and phosphinate metabolism; Selenocompound metabolism; Cyanoamino acid metabolism; D-Amino acid metabolism; Glutathione metabolism; Starch and sucrose metabolism; Other glycan degradation; Amino sugar and nucleotide sugar metabolism; Streptomycin biosynthesis; Polyketide sugar unit biosynthesis; Acarbose and validamycin biosynthesis; Lipopolysaccharide biosynthesis; O-Antigen nucleotide sugar biosynthesis; O-Antigen repeat unit biosynthesis; Exopolysaccharide biosynthesis; Peptidoglycan biosynthesis; Teichoic acid biosynthesis; Glycerolipid metabolism; Inositol phosphate metabolism; Glycerophospholipid metabolism; Ether lipid metabolism; alpha-Linolenic acid metabolism; Sphingolipid metabolism; Pyruvate metabolism; Toluene degradation; Chloroalkane and chloroalkene degradation; Naphthalene degradation; Aminobenzoate degradation; Glyoxylate and dicarboxylate metabolism; Nitrotoluene degradation; Propanoate metabolism; Butanoate metabolism; C5-Branched dibasic acid metabolism; One carbon pool by folate; Methane metabolism; Carbon fixation by Calvin cycle; Other carbon fixation pathways; Thiamine metabolism; Riboflavin metabolism; Vitamin B6 metabolism; Nicotinate and nicotinamide metabolism; Pantothenate and CoA biosynthesis; Biotin metabolism; Lipoic acid metabolism; Folate biosynthesis; Porphyrin metabolism; Terpenoid backbone biosynthesis; Pinene, camphor and geraniol degradation; Nitrogen metabolism; Sulfur metabolism; Caprolactam degradation; Degradation of flavonoids; Biosynthesis of various other secondary metabolites; Biosynthesis of various plant secondary metabolites; Biosynthesis of unsaturated fatty acids; Biosynthesis of siderophore group nonribosomal peptides
